EMBL GEMs Enterorhabdus mucosicola DSM 19490: Valine, leucine, and isoleucine metabolism
Organism: Enterorhabdus mucosicola DSM 19490
12 reactions and 10 genes.
The model file names no subsystems; reactions are grouped by the subsystem or pathway that their identifiers have in BiGG, VMH, KEGG or MetaCyc, so a group may be only a fragment of its pathway.

1. 2-aceto-2-hydroxybutanoate synthase, EC 2.2.1.6
   2-Oxobutanoate + H+ + Pyruvate → (S)-2-Aceto-2-hydroxybutanoate + CO2  (cytosol)
   Genes: (WP_028026253.1 and WP_084636207.1) or (WP_028026337.1 and WP_084636207.1)

2. Ketol-acid reductoisomerase (2-Acetolactate), EC 1.1.1.86
   (S)-2-Aceto-2-hydroxybutanoate + H+ + NADPH ⇌ (R)-2,3-Dihydroxy-3-methylpentanoate + NADP+  (cytosol)
   Genes: WP_028026254.1

3. Dihydroxy-acid dehydratase (2,3-dihydroxy-3-methylpentanoate), EC 4.2.1.9
   (R)-2,3-Dihydroxy-3-methylpentanoate → (S)-3-Methyl-2-oxopentanoate + H2O  (cytosol)
   Genes: WP_028026252.1

4. Acetolactate synthase, EC 2.2.1.6
   H+ + 2 Pyruvate → (S)-2-Acetolactate + CO2  (cytosol)
   Genes: (WP_028026253.1 and WP_084636207.1) or (WP_028026337.1 and WP_084636207.1)

5. Ketol-acid reductoisomerase (2,3-dihydroxy-3-methylbutanoate), EC 1.1.1.86
   (R)-2,3-Dihydroxy-3-methylbutanoate + NADP+ ⇌ (S)-2-Acetolactate + H+ + NADPH  (cytosol)
   Genes: WP_028026254.1

6. Dihydroxy-acid dehydratase (2,3-dihydroxy-3-methylbutanoate), EC 4.2.1.9
   (R)-2,3-Dihydroxy-3-methylbutanoate → 3-Methyl-2-oxobutanoate + H2O  (cytosol)
   Genes: WP_028026252.1

7. 2-isopropylmalate synthase, EC 2.3.3.13
   3-Methyl-2-oxobutanoate + Acetyl-CoA + H2O → 3-Carboxy-3-hydroxy-4-methylpentanoate + CoA + H+  (cytosol)
   Genes: WP_028027072.1 or WP_028027484.1

8. 2-isopropylmalate hydratase, EC 4.2.1.33
   2-Isopropylmaleate + H2O ⇌ 3-Carboxy-3-hydroxy-4-methylpentanoate  (cytosol)
   Genes: WP_028027029.1 and WP_028027030.1

9. 3-isopropylmalate dehydrogenase, EC 1.1.1.85
   3-Carboxy-2-hydroxy-4-methylpentanoate + NAD+ → 3-Carboxy-4-methyl-2-oxopentanoate + H+ + NADH  (cytosol)
   Genes: WP_028027031.1

10. 2-Oxo-4-methyl-3-carboxypentanoate decarboxylation, EC 1.1.1.85
   3-Carboxy-4-methyl-2-oxopentanoate + H+ → 4-Methyl-2-oxopentanoate + CO2  (cytosol)
   Genes: none (spontaneous)

11. Leucine transaminase, EC 2.6.1.67
   2-Oxoglutarate + L-Leucine ⇌ 4-Methyl-2-oxopentanoate + L-Glutamate  (cytosol)

12. 3-isopropylmalate dehydratase, EC 4.2.1.33
   3-Carboxy-2-hydroxy-4-methylpentanoate ⇌ 2-Isopropylmaleate + H2O  (cytosol)
   Genes: WP_028027029.1 and WP_028027030.1